One subsystem of 2702.337 (emmamglass/bacterialvaginosis_interactions), a genome-scale metabolic model of Gardnerella vaginalis: 3 reactions and 5 genes.
The model file names no subsystems; reactions are grouped by the subsystem or pathway that their identifiers have in BiGG, VMH, KEGG or MetaCyc, so a group may be only a fragment of its pathway.
Gene identifiers with a prefix, such as hae:halTADL_3051, appear to be sequence matches in KEGG and can belong to other species.

1. Formyltetrahydrofolate Hydrolase, EC 3.5.1.10
   H2O + 10-Formyltetrahydrofolate ⇌ Formate + H+ + Tetrahydrofolate  (cytosol)
   Genes: hae:halTADL_3051

2. 1,2-Ethanediol:Nad+ Oxidoreductase, EC 1.1.1.77
   1,2-Ethanediol + NAD ⇌ NADH + H+ + Glycolaldehyde  (cytosol)
   Genes: gvh:HMPREF9231_0868

3. Phosphoglycolate Phosphatase, Glyoxysomal, EC 3.1.3.18
   2-Phosphoglycolate + H2O → Phosphate + Glycolate  (cytosol)
   Genes: cgy:CGLY_10085 or acac:EYQ97_09225 or gvh:HMPREF9231_0751

Genes: hae:halTADL_3051, gvh:HMPREF9231_0868, cgy:CGLY_10085, acac:EYQ97_09225, gvh:HMPREF9231_0751

Subsystem: Glyoxylate and dicarboxylate metabolism